Pathway: RNA degradation - Escherichia coli O145:H28 RM13514 (EHEC)
KEGG pathway ecoo03018
Organism: Escherichia coli O145:H28 RM13514 (EHEC) (Prokaryotes > Bacteria > Enterobacteria > Escherichia)
The steps and any description are KEGG's general ones. This genome's genes are matched to them by orthology.
Class: Genetic Information Processing > Folding, sorting and degradation

The correct processing, quality control and turnover of cellular RNA molecules are critical to many aspects in the expression of genetic information. In eukaryotes, two major pathways of mRNA decay exist and both pathways are initiated by poly(A) shortening of the mRNA. In the 5' to 3' pathway, this is followed by decapping which then permits the 5' to 3' exonucleolytic degradation of transcripts. In the 3' to 5' pathway, the exosome, a large multisubunit complex, plays a key role. The exosome exists in archaeal cells, too. In bacteria, endoribonuclease E, a key enzyme involved in RNA decay and processing, organizes a protein complex called degradosome. RNase E or R interacts with the phosphate-dependent exoribonuclease polynucleotide phosphorylase, DEAD-box helicases, and additional factors in the RNA-degrading complex.

## Genes
* ygdP (ECRM13514_3693): Adenosine (5')-pentaphospho-(5'')-adenosine pyrophosphohydrolase [K08311; EC 3.6.1.-]
* rne (ECRM13514_1375): Ribonuclease E [K08300; EC 3.1.26.12]
* rhlB (ECRM13514_4839): ATP-dependent RNA helicase RhlB [K03732; EC 5.6.2.7]
* eno (ECRM13514_3638): Enolase [K01689; EC 4.2.1.11]
* pnp (ECRM13514_4123): Polyribonucleotide nucleotidyltransferase [K00962; EC 2.7.7.8]
* rhlE (ECRM13514_0872): ATP-dependent RNA helicase RhlE [K11927; EC 5.6.2.7]
* vacB (ECRM13514_5443): 3'-to-5' exoribonuclease RNase R [K12573; EC 3.1.13.1]
* deaD (ECRM13514_4121): Cold-shock DEAD-box protein A [K05592; EC 5.6.2.7]
* recQ (ECRM13514_4890): ATP-dependent DNA helicase RecQ [K03654; EC 5.6.2.4]
* rho (ECRM13514_4842): Transcription termination factor Rho [K03628]
* pfkA (ECRM13514_5029): 6-phosphofructokinase [K00850; EC 2.7.1.11]
* dnaK (ECRM13514_0013): Chaperone protein DnaK [K04043]
* groEL (ECRM13514_5407): Heat shock protein 60 family chaperone GroEL [K04077; EC 5.6.1.7]
* hfq (ECRM13514_5436): RNA-binding protein Hfq [K03666]
* ppk (ECRM13514_3325): Polyphosphate kinase [K00937; EC 2.7.4.1]
* pcnB (ECRM13514_0148): Poly(A) polymerase [K00970; EC 2.7.7.19]
